One subsystem of KB1 (AGStecher/OMM12-Resource), a genome-scale metabolic model of Enterococcus faecalis: 20 reactions and 4 genes.

1. Ethanol:NAD+ oxidoreductase, EC 1.1.1.1
   NAD + Ethanol ⇌ H+ + NADH + Acetaldehyde  (cytosol)
   Genes: QQR11613_1

2. Glycerol:NAD+ oxidoreductase, EC 1.1.1.1
   NAD + Glycerol ⇌ H+ + NADH + D-Glyceraldehyde  (cytosol)
   Genes: QQR11613_1 or QQR13436_1 or QQR13508_1

3. L-Leucine:2-oxoglutarate aminotransferase, EC 2.6.1.42
   2-Oxoglutarate + L-Leucine ⇌ L-Glutamate + 4MOP  (cytosol)
   Genes: QQR12397_1

4. L-Valine:2-oxoglutarate aminotransferase, EC 2.6.1.42
   2-Oxoglutarate + L-Valine ⇌ L-Glutamate + 3-Methyl-2-oxobutanoate  (cytosol)
   Genes: QQR12397_1

5. L-Isoleucine:2-oxoglutarate aminotransferase, EC 2.6.1.42
   2-Oxoglutarate + L-Isoleucine ⇌ L-Glutamate + 3MOP  (cytosol)
   Genes: QQR12397_1

6. Retinol:NAD+ oxidoreductase, EC 1.1.1.1
   NAD + Retinol ⇌ H+ + NADH + Retinal  (cytosol)
   Genes: QQR11613_1

7. Propane-1,3-diol:NAD+ 1-oxidoreductase, EC 1.1.1.1
   H+ + NADH + Propanal ⇌ NAD + Optal  (cytosol)
   Genes: QQR11613_1

8. Phenylethylalcohol:NAD+ oxidoreductase, EC 1.1.1.1
   NAD + 2-phenylethanol ⇌ H+ + NADH + alpha-Tolualdehyde  (cytosol)
   Genes: QQR11613_1

9. 4-Hydroxyphenylethanol:NAD+ oxidoreductase, EC 1.1.1.1
   NAD + Tyrosol ⇌ H+ + NADH + 4-Hydroxyphenylacetaldehyde  (cytosol)
   Genes: QQR11613_1

10. rxn03282, EC 1.1.1.1
   NAD + 5beta-Cholestane-3alpha,7alpha,26-triol ⇌ H+ + NADH + 3alpha,7alpha-Dihydroxy-5beta-cholestan-26-al  (cytosol)
   Genes: QQR11613_1

11. 3,4-Dihydroxyphenylethyleneglycol:NAD+ oxidoreductase, EC 1.1.1.1
   NAD + 3,4-Dihydroxyphenylethyleneglycol ⇌ H+ + NADH + 3,4-Dihydroxymandelaldehyde  (cytosol)
   Genes: QQR11613_1

12. 3-Methylbutanol:NAD(P) oxidoreductase, EC 1.1.1.1
   NAD + Isoamyl alcohol ⇌ H+ + NADH + 3-Methylbutanal  (cytosol)
   Genes: QQR11613_1

13. 1-hydroxymethylnaphthalene:NAD+ oxidoreductase, EC 1.1.1.1
   NAD + 1-Naphthalenemethanol ⇌ H+ + NADH + 1-Naphthaldehyde  (cytosol)
   Genes: QQR11613_1

14. (2-naphthyl)methanol:NAD+ oxidoreductase, EC 1.1.1.1
   NAD + (2-Naphthyl)methanol ⇌ H+ + NADH + 2-Naphthaldehyde  (cytosol)
   Genes: QQR11613_1

15. Trichloroethanol:NAD+ oxidoreductase, EC 1.1.1.1
   H+ + NADH + Chloral hydrate → H2O + NAD + Trichloroethanol  (cytosol)
   Genes: QQR11613_1

16. alcophosphamide:NAD+ oxidoreductase, EC 1.1.1.1
   H+ + NADH + Aldophosphamide ⇌ NAD + Alcophosphamide  (cytosol)
   Genes: QQR11613_1

17. 2-phenyl-1,3-propanediol monocarbamate:NAD+ oxidoreductase, EC 1.1.1.1
   NAD + 2-Phenyl-1,3-propanediol monocarbamate ⇌ H+ + NADH + 3-Carbamoyl-2-phenylpropionaldehyde  (cytosol)
   Genes: QQR11613_1

18. 4-hydroxy-5-phenyltetrahydro-1,3-oxazin-2-one:NAD+ oxidoreductase, EC 1.1.1.1
   NAD + 4-Hydroxy-5-phenyltetrahydro-1,3-oxazin-2-one ⇌ H+ + NADH + 5-Phenyl-1,3-oxazinane-2,4-dione  (cytosol)
   Genes: QQR11613_1

19. trans-3-Chloro-2-propene-1-ol:NAD+ oxidoreductase, EC 1.1.1.1
   NAD + trans-3-Chloro-2-propene-1-ol ⇌ H+ + NADH + 3-Chloroallyl aldehyde  (cytosol)
   Genes: QQR11613_1

20. cis-3-Chloro-2-propene-1-ol:NAD+ oxidoreductase, EC 1.1.1.1
   NAD + cis-3-Chloro-2-propene-1-ol ⇌ H+ + NADH + cis-3-Chloroallyl aldehyde  (cytosol)
   Genes: QQR11613_1

Subsystem: L-valine degradation II